Pathway: Glycine, serine and threonine metabolism - Stenotrophomonas maltophilia D457
KEGG pathway smz00260
Organism: Stenotrophomonas maltophilia D457 (Prokaryotes > Bacteria > other Gammaproteobacteria > Stenotrophomonas)
The steps and any description are KEGG's general ones. This genome's genes are matched to them by orthology.
Class: Metabolism > Amino acid metabolism

[Threonine biosynthesis, aspartate => homoserine => threonine (module M00018, complete in this genome)]
Step 1: L-Aspartate => 4-Phospho-L-aspartate. ATP + L-Aspartate <=> ADP + 4-Phospho-L-aspartate (R00480, EC 2.7.2.4). Catalysed by bifunctional aspartokinase / homoserine dehydrogenase 1: thrA (SMD_1939); bifunctional diaminopimelate decarboxylase / aspartate kinase: lysA (SMD_1089).
Step 2: 4-Phospho-L-aspartate => L-Aspartate 4-semialdehyde. L-Aspartate 4-semialdehyde + Orthophosphate + NADP+ <=> 4-Phospho-L-aspartate + NADPH + H+ (R02291, EC 1.2.1.11). Catalysed by aspartate-semialdehyde dehydrogenase: asd (SMD_3003).
Step 3: L-Aspartate 4-semialdehyde <=> L-Homoserine. L-Homoserine + NAD+ <=> L-Aspartate 4-semialdehyde + NADH + H+ (R01773, EC 1.1.1.3). Catalysed by homoserine dehydrogenase: SMD_3201; bifunctional aspartokinase / homoserine dehydrogenase 1: thrA. Alternatively: L-Homoserine + NADP+ <=> L-Aspartate 4-semialdehyde + NADPH + H+ (R01775, EC 1.1.1.3). Catalysed by homoserine dehydrogenase: SMD_3201; bifunctional aspartokinase / homoserine dehydrogenase 1: thrA.
Step 4: L-Homoserine => O-Phospho-L-homoserine. ATP + L-Homoserine <=> ADP + O-Phospho-L-homoserine (R01771, EC 2.7.1.39). Catalysed by homoserine kinase: thrB (SMD_1940).
Step 5: O-Phospho-L-homoserine => L-Threonine. O-Phospho-L-homoserine + H2O <=> L-Threonine + Orthophosphate (R01466, EC 4.2.3.1). Catalysed by threonine synthase: thrC (SMD_1941).

[Betaine biosynthesis, choline => betaine (module M00555, complete in this genome)]
Step 1: Choline => Betaine aldehyde. Choline + Acceptor <=> Betaine aldehyde + Reduced acceptor (R01025, EC 1.1.99.1). Catalysed by choline dehydrogenase: betA (SMD_2018).
Step 2: Betaine aldehyde => Betaine. Betaine aldehyde + NAD+ + H2O <=> Betaine + NADH + 2 H+ (R02565, EC 1.2.1.8). Catalysed by betaine-aldehyde dehydrogenase: betB (SMD_2019). Alternatively: Betaine aldehyde + NADP+ + H2O <=> Betaine + NADPH + 2 H+ (R02566, EC 1.2.1.8). Catalysed by betaine-aldehyde dehydrogenase: betB.

[Glycine cleavage system (module M00621, complete in this genome)]
Step 1: Glycine + Lipoylprotein <=> [Protein]-S8-aminomethyldihydrolipoyllysine + CO2 (R03425, EC 1.4.4.2). Catalysed by glycine cleavage system P protein (glycine dehydrogenase): gcvP (SMD_3153).
Step 2: [Protein]-S8-aminomethyldihydrolipoyllysine + Tetrahydrofolate <=> Dihydrolipoylprotein + 5,10-Methylenetetrahydrofolate + Ammonia (R04125, EC 2.1.2.10). Catalysed by glycine cleavage system T protein (aminomethyltransferase): gcvT (SMD_3225).
Step 3: Dihydrolipoylprotein => Lipoylprotein. Dihydrolipoylprotein + NAD+ <=> Lipoylprotein + NADH + H+ (R03815, EC 1.8.1.4). Catalysed by dihydrolipoyl dehydrogenase: odhL (SMD_2776), lpdA (SMD_3708).
Step 4: From the substrate of step 2: Glycine + Tetrahydrofolate => Ammonia + 5,10-Methylenetetrahydrofolate. Glycine + Tetrahydrofolate + NAD+ <=> 5,10-Methylenetetrahydrofolate + Ammonia + CO2 + NADH + H+ (R01221, EC 1.4.1.27). Catalysed by glycine cleavage system P protein (glycine dehydrogenase): gcvP; dihydrolipoyl dehydrogenase: odhL, lpdA; glycine cleavage system T protein (aminomethyltransferase): gcvT; glycine cleavage system H protein: gcvH (SMD_3224).

[Cysteine biosynthesis, homocysteine + serine => cysteine (module M00338, complete in this genome)]
Step 1: L-Serine + L-Homocysteine => L-Cystathionine. L-Serine + L-Homocysteine <=> L-Cystathionine + H2O (R01290, EC 4.2.1.22). Catalysed by cystathionine beta-synthase: cbsB (SMD_0527).
Step 2: L-Cystathionine <=> L-Cysteine. L-Cystathionine + H2O <=> L-Cysteine + Ammonia + 2-Oxobutanoate (R01001, EC 4.4.1.1). Catalysed by cystathionine gamma-lyase: metC (SMD_0528).

[Serine biosynthesis, glycerate-3P => serine (module M00020, partly present)]
Step 1: 3-Phospho-D-glycerate <=> 3-Phosphonooxypyruvate. 3-Phospho-D-glycerate + NAD+ <=> 3-Phosphonooxypyruvate + NADH + H+ (R01513, EC 1.1.1.95). Catalysed by D-3-phosphoglycerate dehydrogenase / 2-oxoglutarate reductase: serA (SMD_1976).
Step 2: 3-Phosphonooxypyruvate <=> O-Phospho-L-serine. O-Phospho-L-serine + 2-Oxoglutarate <=> 3-Phosphonooxypyruvate + L-Glutamate (R04173, EC 2.6.1.52). Catalysed by phosphoserine aminotransferase: serC (SMD_2682).
Step 3: O-Phospho-L-serine => L-Serine. Reaction R00582. No gene is listed for this step.

[Further reactions]
* Glycine <=> L-Serine. 5,10-Methylenetetrahydrofolate + Glycine + H2O <=> Tetrahydrofolate + L-Serine (R00945, EC 2.1.2.1). Catalysed by glycine hydroxymethyltransferase: glyA (SMD_0607).
* L-Serine => Pyruvate. L-Serine <=> Pyruvate + Ammonia (R00220, EC 4.3.1.17, 4.3.1.19). Catalysed by L-serine dehydratase: sdaA (SMD_3199); threonine dehydratase: tdcB (SMD_3519), SMD_4018.
* Glycine <=> L-2-Amino-3-oxobutanoic acid. Acetyl-CoA + Glycine <=> CoA + L-2-Amino-3-oxobutanoic acid (R00371, EC 2.3.1.29). Catalysed by glycine C-acetyltransferase: kbl (SMD_0833).
* L-Threonine => 2-Oxobutanoate. L-Threonine <=> 2-Oxobutanoate + Ammonia (R00996, EC 4.3.1.19). Catalysed by threonine dehydratase: tdcB, SMD_4018.
* L-Threonine => L-2-Amino-3-oxobutanoic acid. L-Threonine + NAD+ <=> L-2-Amino-3-oxobutanoic acid + NADH + H+ (R01465, EC 1.1.1.103). Catalysed by threonine 3-dehydrogenase: tdh (SMD_0835).
* L-Serine <=> D-Serine (R00589, EC 5.1.1.10). Catalysed by amino-acid racemase: SMD_2938.
* L-Serine => L-Cysteine. L-Serine + Hydrogen sulfide <=> L-Cysteine + H2O (R00891, EC 4.2.1.22). Catalysed by cystathionine beta-synthase: cbsB.
* L-Serine => Phosphatidylserine. CDP-diacylglycerol + L-Serine <=> CMP + Phosphatidylserine (R01800, EC 2.7.8.8). Catalysed by CDP-diacylglycerol---serine O-phosphatidyltransferase: pssA2 (SMD_2607), pssA (SMD_0562).
* L-Serine => L-Tryptophan. L-Serine + Indoleglycerol phosphate <=> L-Tryptophan + D-Glyceraldehyde 3-phosphate + H2O (R02722, EC 4.2.1.20). Catalysed by tryptophan synthase alpha chain: trpA (SMD_2990); tryptophan synthase beta chain: trpB (SMD_2992).
* D-Glycerate <=> Hydroxypyruvate. D-Glycerate + NAD+ <=> Hydroxypyruvate + NADH + H+ (R01388, EC 1.1.1.81). Catalysed by glyoxylate/hydroxypyruvate/2-ketogluconate reductase: SMD_3004.
* D-Glycerate <=> Hydroxypyruvate. D-Glycerate + NADP+ <=> Hydroxypyruvate + NADPH + H+ (R01392, EC 1.1.1.79, 1.1.1.81). Catalysed by glyoxylate/hydroxypyruvate/2-ketogluconate reductase: SMD_3004.
* D-Glycerate => 3-Phospho-D-glycerate. ATP + D-Glycerate <=> ADP + 3-Phospho-D-glycerate (R01514, EC 2.7.1.31). Catalysed by D-glycerate 3-kinase: SMD_3186.
* 2-Phospho-D-glycerate <=> 3-Phospho-D-glycerate (R01518, EC 5.4.2.11). Catalysed by 2,3-bisphosphoglycerate-dependent phosphoglycerate mutase: gpmA (SMD_1268).

[Modules complete in this genome]
* Cysteine biosynthesis, homocysteine + serine => cysteine (M00338)
* Threonine biosynthesis, aspartate => homoserine => threonine (M00018)
* Betaine biosynthesis, choline => betaine (M00555)
* Glycine cleavage system (M00621)
